Cardiolipin Biosynthesis CL(14:0/15:0/a-15:0/i-19:0) (SMP0199508, PW201201)

Organism: Homo sapiens
Category: Metabolite Pathway / Metabolic

Description:
Cardiolipin (CL) is an important component of the inner mitochondrial membrane where it constitutes about 20% of the total lipid composition. It is essential for the optimal function of numerous enzymes that are involved in mitochondrial energy metabolism (Wikipedia). Cardiolipin biosynthesis occurs mainly in the mitochondria, but there also exists an alternative synthesis route for CDP-diacylglycerol that takes place in the endoplasmic reticulum. This second route may supplement this pathway. All membrane-localized enzymes are coloured dark green in the image. First, dihydroxyacetone phosphate (or glycerone phosphate) from glycolysis is used by the cytosolic enzyme glycerol-3-phosphate dehydrogenase [NAD(+)] to synthesize sn-glycerol 3-phosphate. Second, the mitochondrial outer membrane enzyme glycerol-3-phosphate acyltransferase esterifies an acyl-group to the sn-1 position of sn-glycerol 3-phosphate to form 1-acyl-sn-glycerol 3-phosphate (lysophosphatidic acid or LPA). Third, the enzyme 1-acyl-sn-glycerol-3-phosphate acyltransferase converts LPA into phosphatidic acid (PA or 1,2-diacyl-sn-glycerol 3-phosphate) by esterifying an acyl-group to the sn-2 position of the glycerol backbone. PA is then transferred to the inner mitochondrial membrane to continue cardiolipin synthesis. Fourth, magnesium-dependent phosphatidate cytidylyltransferase catalyzes the conversion of PA into CDP-diacylglycerol. Fifth, CDP-diacylglycerol--glycerol-3-phosphate 3-phosphatidyltransferase synthesizes phosphatidylglycerophosphate (PGP). Sixth, phosphatidylglycerophosphatase and protein-tyrosine phosphatase dephosphorylates PGP to form phosphatidylglycerol (PG). Last, cardiolipin synthase catalyzes the synthesis of cardiolipin by transferring a phosphatidyl group from a second CDP-diacylglycerol to PG. It requires a divalent metal cation cofactor.

Reactions among these elements:
1. Dihydroxyacetone phosphate + NADH => Glycerol 3-phosphate + NAD; catalyst: Glycerol-3-phosphate dehydrogenase [NAD(+)], cytoplasmic (GPD1)
2. CDP-DG(14:0/15:0) + Glycerol 3-phosphate => PGP(14:0/15:0) + Cytidine monophosphate; catalyst: CDP-diacylglycerol--glycerol-3-phosphate 3-phosphatidyltransferase, mitochondrial
3. Tetradecanoyl-CoA  + Glycerol 3-phosphate => Coenzyme A + LysoPA(14:0/0:0); catalyst: Glycerol-3-phosphate acyltransferase (GPAM), glycerol-3-phosphate acyltransferase
4. LysoPA(14:0/0:0) + Pentadecanoyl-CoA => Coenzyme A + PA(14:0/15:0); catalyst: 1-Acyl-sn-glycerol-3-phosphate acyltransferase epsilon

Proteins:
Glycerol-3-phosphate dehydrogenase [NAD(+)], cytoplasmic (GPD1, P21695); 1-Acyl-sn-glycerol-3-phosphate acyltransferase epsilon (AGPAT5, Q9NUQ2); Phosphatidate cytidylyltransferase 2 (CDS2, O95674); CDP-diacylglycerol--glycerol-3-phosphate 3-phosphatidyltransferase, mitochondrial (PGS1, Q32NB8); Phosphatidylglycerophosphatase and protein-tyrosine phosphatase 1 (PTPMT1, Q8WUK0); Cardiolipin synthase (CRLS1, Q9UJA2); Glycerol-3-phosphate acyltransferase

Genes in the diagram:
GPAM

Metabolites:
CDP-DG(14:0/15:0); CDP-DG(a-15:0/i-19:0); Coenzyme A; Cytidine monophosphate; Cytidine triphosphate; Dihydroxyacetone phosphate; Glycerol 3-phosphate; Hydrogen Ion; LysoPA(14:0/0:0); NAD; NADH; PA(14:0/15:0); Pentadecanoyl-CoA; PG(16:0/16:0); PGP(14:0/15:0); Phosphate; Pyrophosphate; Tetradecanoyl-CoA ; Water

References:
PMID 16678169, PMID 21173190, PMID 22409430, PMID 16460752, PMID 24549054, PMID 7772607, PMID 14702039, PMID 17974005